SRR9205807.asm1 (Gibbons-Lab/2021_microbiome_course_data): genome-scale metabolic model of an organism or community that the file does not name
File SRR9205807.asm1.xml.gz in the GitHub repository Gibbons-Lab/2021_microbiome_course_data.
Description: This model was built with CarveMe version 1.5.1

The model has 2003 reactions, 1245 metabolites and 520 genes. Metabolites by compartment: cytosol 832, periplasm 215, extracellular space 198.
The model file names no subsystems; reactions are grouped by the subsystem or pathway that their identifiers have in BiGG, VMH, KEGG or MetaCyc, so a group may be only a fragment of its pathway.

Subsystems (reactions, genes):
- Exchange and demand reactions: 191, 0
- Transport, Inner Membrane: 153, 46
- Transport: 104, 55
- Nucleotide Salvage Pathway: 102, 45
- Alternate Carbon Metabolism: 94, 75
- Glycerophospholipid metabolism: 94, 12
- Cofactor and Prosthetic Group Biosynthesis: 90, 77
- PHAs Metabolism: 70, 3
- Transport, Outer Membrane Porin: 66, 2
- Inorganic Ion Transport and Metabolism: 51, 35
- Cell Envelope Biosynthesis: 46, 28
- Nucleotide Metabolism: 46, 18
- Transport, extracellular: 32, 20
- Amino Acid Metabolism: 30, 20
- Glycolysis / Gluconeogenesis: 29, 36
- Reactions with no subsystem: 28, 21
- Purine and Pyrimidine Biosynthesis: 28, 28
- Arginine and proline metabolism: 26, 21
- Murein Recycling: 23, 10
- Methionine Metabolism: 23, 12
- Oxidative Phosphorylation: 23, 26
- Transport, Outer Membrane: 22, 7
- Histidine metabolism: 21, 15
- Pyruvate metabolism: 20, 24
- Valine, leucine, and isoleucine metabolism: 20, 15
- Pyrimidine metabolism: 19, 5
- Tyrosine, Tryptophan, and Phenylalanine Metabolism: 18, 16
- Butanoate metabolism: 17, 12
- Membrane Lipid Metabolism: 16, 9
- Folate Metabolism: 16, 15
- Transport, solvent extrusion: 16, 7
- Threonine and Lysine Metabolism: 16, 21
- Fatty Acid Metabolism: 16, 6
- Cysteine Metabolism: 15, 15
- Cofactor and Prosthetic Group Metabolism: 15, 19
- Glycine and Serine Metabolism: 14, 15
- Amino acids and related molecules: 13, 12
- Citric Acid Cycle: 12, 12
- Pentose phosphate pathway: 12, 10
- Xenobiotic tolerance: 11, 3
- Nucleotides and nucleic acids: 10, 6
- ATP-driven transport: 10, 4
- Starch and sucrose metabolism: 10, 11
- Alanine and Aspartate Metabolism: 9, 10
- Central Metabolism: 8, 12
- Purine metabolism: 8, 5
- Polyprenyl Metabolism: 8, 4
- Glutamate metabolism: 8, 10
- Murein Biosynthesis: 8, 5
- Metabolite Repair: 8, 1
- Lysine biosynthesis: 7, 6
- Glycine, serine and threonine metabolism: 7, 9
- NAD Metabolism: 7, 6
- Lipid Metabolism: 7, 4
- Fructose and mannose metabolism: 6, 4
- Carbohydrates and related molecules: 6, 4
- Folate biosynthesis: 6, 3
- Valine, leucine and isoleucine degradation: 6, 3
- Iron uptake and metabolism: 6, 4
- Lipids: 5, 6
- Fatty Acid Degradation: 5, 6
- Nucleotides: 5, 2
- Transport, ABC system: 5, 5
- Nitrogen metabolism: 5, 4
- Methylglyoxal Metabolism: 5, 7
- Aromatic Compound degradation: 5, 2
- Fatty acid activation: 5, 5
- Anaplerotic Reactions: 5, 5
- Propanoate metabolism: 4, 2
- Selenoamino acid metabolism: 4, 3
- Energy Production and Conversion: 4, 3
- Alginate biosynthesis: 4, 2
- Pyrimidine catabolism: 4, 2
- Heavy Metal Tolerance: 4, 2
- Redox Metabolism: 4, 4
- Galactose metabolism: 4, 3
- Glyoxylate and dicarboxylate metabolism: 4, 4
- Fatty acid synthesis: 4, 6
- Terpenoid backbone biosynthesis: 4, 3
- Xylan Metabolism: 4, 2
- Carbohydrate Metabolism: 3, 2
- Pentose and glucuronate interconversions: 3, 2
- Amino acid metabolism: Valine, Leucine and Isoleucine biosynthesis: 3, 2
- Riboflavin metabolism: 3, 4
- Purine metabolism (De novo): 3, 4
- Sulfur metabolism: 3, 1
- Nicotinate and nicotinamide metabolism: 3, 1
- Secondary transporters: 3, 3
- Alternate Carbon and Nitrogen source, D Amino acids Metabolism: 3, 1
- One carbon pool by folate: 3, 5
- Stickland Reaction: 3, 2
- Channel-type facilitator: 3, 6
- Cell Wall/Membrane/Envelope Metabolism: 3, 3
- TCA cycle: 3, 5
- Pantothenate and CoA biosynthesis: 2, 2
- Transport of unknown mechanism: 2, 0
- beta-Alanine metabolism: 2, 3
- Phenylalanine, tyrosine and tryptophan biosynthesis: 2, 2
- ROS Detoxification: 2, 3
- Energy Metabolism: 2, 3
- Glucan Metabolism: 2, 2
- Mannan Metabolism: 2, 1
- Biomass and maintenance functions: 2, 2
- Gluconeogenesis: 2, 1
- Aminosugar metabolism: 2, 3
- Alternate Carbon: 1, 1
- Urea cycle and metabolism of amino groups: 1, 0
- PHB byosynthesis: 1, 1
- Aminosugars metabolism: 1, 0
- Alternate Carbon, Butanediol Metabolism: 1, 1
- Amino acid metabolism: Cysteine and Methionine metabolism: 1, 1
- IMP Biosynthesis: 1, 2
- Glycerolipid metabolism: 1, 3
- Ubiquinone Biosynthesis: 1, 1
- Cofactor and Prosthetic Group Biosynthesis, Pantothenate and CoA Biosynthesis: 1, 1
- Urea cycle/amino group metabolism: 1, 1
- Cell Envelope Biosynthesis, Cellulose Metabolism: 1, 1
- Other Amino Acid Metabolism: 1, 2
- Other function: 1, 1
- Membrane bioenergetics: 1, 2
- Cholesterol metabolism: 1, 3
- Alternate Carbon, Ascorbate and Aldarate Metabolism: 1, 0
- Putative Transporters: 1, 1
- Glyoxylate Metabolism: 1, 1
- Photorespiration/Glyoxylate Degredation: 1, 1
- Glutathione metabolism: 1, 2
- Teichoic acid biosynthesis: 1, 1
- Sulfite metabolism: 1, 0
- Citrate cycle (TCA cycle): 1, 1
- Fatty acid elongation: 1, 5
- Laminarine Metabolism: 1, 2
- Lysine metabolism: 1, 1
- Cofactor and Prosthetic Group Biosynthesis, Terpenoid backbone biosynthesis: 1, 1
- Inositol phosphate metabolism: 1, 0
- Cofactor biosynthesis: Folate biosynthesis: 1, 2
- Other: 1, 0
- Nitrite metabolism: 1, 1
- Ubiquinone and other terpenoid-quinone biosynthesis: 1, 0
- Vitamin B6 metabolism: 1, 0
- Aromatic Compounds Degradation, Phenylacetyl CoA Catabolom: 1, 0
- Vitamins and Cofactor Biosynthesis: 1, 1
- CoA Biosynthesis: 1, 1
- Translation: 1, 1
- PEP-dependent transporter: 1, 1
- Glycogen and sucrose metabolism: 1, 1
- Thiamine metabolism: 1, 0
- Tryptophan metabolism: 1, 2
- Peptidoglycan Metabolism: 1, 1

Biomass reaction Biomass reaction: 0.000223 10-Formyltetrahydrofolate + 0.513689 L-Alanine + 0.000223 S-Adenosyl-L-methionine + 0.295792 L-Arginine + 0.241055 L-Asparagine + 0.241055 L-Aspartate + 54.1248 ATP + 0.005205 Calcium + 0.005205 Chloride + 0.000576 Coenzyme A + 0.0001 Co2+ + 0.133508 CTP + 0.000709 Copper + 0.09158 L-Cysteine + 0.026166 DATP + 0.027017 DCTP + 0.027017 DGTP + 0.026166 DTTP + 0.000223 Flavin adenine dinucleotide oxidized + 0.006715 Fe2+ + 0.007808 Iron (Fe3+) + 0.26316 L-Glutamine + 0.26316 L-Glutamate + 0.612638 Glycine + 0.215096 GTP + 48.6015 H2O + 0.094738 L-Histidine + 0.290529 L-Isoleucine + 0.195193 Potassium + 0.450531 L-Leucine + 0.343161 L-Lysine + 0.153686 L-Methionine + 0.008675 Magnesium + 0.000223 5,10-Methylenetetrahydrofolate + 0.000691 Manganese + 0.0001 Menaquinol 8 + 0.001831 Nicotinamide adenine dinucleotide + 0.000447 Nicotinamide adenine dinucleotide phosphate + 0.185265 L-Phenylalanine + 0.221055 L-Proline + 0.000223 Pyridoxal 5'-phosphate + 0.000223 Riboflavin C17H20N4O6 + 0.215792 L-Serine + 0.004338 Sulfate + 0.000223 5,6,7,8-Tetrahydrofolate + 0.000223 Thiamine diphosphate + 0.253687 L-Threonine + 0.056843 L-Tryptophan + 0.137896 L-Tyrosine + 0.1 Undecaprenyl-diphospho-N-acetylmuramoyl-(N-acetylglucosamine)-L-ala-D-glu-meso-2,6-diaminopimeloyl-D-ala-D-ala + 0.144104 UTP + 0.423162 L-Valine + 0.000341 Zinc => 53.95 ADP + 53.95 H+ + 53.9457 Phosphate + 0.773903 Diphosphate